Pathway: Biosynthesis of nucleotide sugars - Bifidobacterium animalis subsp. lactis BLC1
KEGG pathway bbc01250
Organism: Bifidobacterium animalis subsp. lactis BLC1 (Prokaryotes > Bacteria > Actinomycetota > Bifidobacterium)
Derived from the reference map by orthology, which does not show that the pathway is active here.
Class: Pathway map

UDP-MurNAc biosynthesis, Fru-6P => UDP-MurNAc (module M00995, complete in this genome):
1. D-Fructose 6-phosphate => D-Glucosamine 6-phosphate. L-Glutamine + D-Fructose 6-phosphate <=> L-Glutamate + D-Glucosamine 6-phosphate (R00768, EC 2.6.1.16). Catalysed by glutamine---fructose-6-phosphate transaminase (isomerizing): BLC1_0528.
2. D-Glucosamine 6-phosphate => alpha-D-Glucosamine 1-phosphate. alpha-D-Glucosamine 1-phosphate <=> D-Glucosamine 6-phosphate (R02060, EC 5.4.2.10). Catalysed by phosphoglucosamine mutase: BLC1_1283.
3. alpha-D-Glucosamine 1-phosphate => N-Acetyl-alpha-D-glucosamine 1-phosphate. Acetyl-CoA + alpha-D-Glucosamine 1-phosphate <=> CoA + N-Acetyl-alpha-D-glucosamine 1-phosphate (R05332, EC 2.3.1.157). Catalysed by bifunctional UDP-N-acetylglucosamine pyrophosphorylase / glucosamine-1-phosphate N-acetyltransferase: BLC1_0713.
4. N-Acetyl-alpha-D-glucosamine 1-phosphate => UDP-N-acetyl-alpha-D-glucosamine. UTP + N-Acetyl-alpha-D-glucosamine 1-phosphate <=> Diphosphate + UDP-N-acetyl-alpha-D-glucosamine (R00416, EC 2.7.7.23). Catalysed by bifunctional UDP-N-acetylglucosamine pyrophosphorylase / glucosamine-1-phosphate N-acetyltransferase: BLC1_0713.
5. UDP-N-acetyl-alpha-D-glucosamine => UDP-N-acetyl-3-(1-carboxyvinyl)-D-glucosamine. Phosphoenolpyruvate + UDP-N-acetyl-alpha-D-glucosamine <=> UDP-N-acetyl-3-(1-carboxyvinyl)-D-glucosamine + Orthophosphate (R00660, EC 2.5.1.7). Catalysed by UDP-N-acetylglucosamine 1-carboxyvinyltransferase: BLC1_0235.
6. UDP-N-acetyl-3-(1-carboxyvinyl)-D-glucosamine => UDP-N-acetylmuramate. UDP-N-acetylmuramate + NAD+ <=> UDP-N-acetyl-3-(1-carboxyvinyl)-D-glucosamine + NADH + H+ (R03191, EC 1.3.1.98). Catalysed by UDP-N-acetylmuramate dehydrogenase: BLC1_0347. Alternatively: UDP-N-acetylmuramate + NADP+ <=> UDP-N-acetyl-3-(1-carboxyvinyl)-D-glucosamine + NADPH + H+ (R03192, EC 1.3.1.98). Catalysed by UDP-N-acetylmuramate dehydrogenase: BLC1_0347.

dTDP-L-Rha biosynthesis, Glc-1P => dTDP-L-Rha (module M00793, complete in this genome):
1. D-Glucose 1-phosphate => dTDP-glucose. dTTP + D-Glucose 1-phosphate <=> Diphosphate + dTDP-glucose (R02328, EC 2.7.7.24). Catalysed by glucose-1-phosphate thymidylyltransferase: BLC1_1333.
2. dTDP-glucose => dTDP-4-oxo-6-deoxy-D-glucose. dTDP-glucose <=> dTDP-4-oxo-6-deoxy-D-glucose + H2O (R06513, EC 4.2.1.46). Catalysed by dTDP-glucose 4,6-dehydratase: BLC1_1335.
3. dTDP-4-oxo-6-deoxy-D-glucose <=> dTDP-4-dehydro-beta-L-rhamnose (R06514, EC 5.1.3.13). Catalysed by dTDP-4-dehydrorhamnose 3,5-epimerase/reductase: BLC1_1334.
4. dTDP-4-dehydro-beta-L-rhamnose => dTDP-L-rhamnose. dTDP-L-rhamnose + NADP+ <=> dTDP-4-dehydro-beta-L-rhamnose + NADPH + H+ (R02777, EC 1.1.1.133). Catalysed by dTDP-4-dehydrorhamnose 3,5-epimerase/reductase: BLC1_1334.

UDP-Glc biosynthesis, Glc => UDP-Glc (module M00549, complete in this genome):
1. alpha-D-Glucose => alpha-D-Glucose 6-phosphate. Polyphosphate + alpha-D-Glucose <=> Polyphosphate + alpha-D-Glucose 6-phosphate (R02189, EC 2.7.1.63). Catalysed by polyphosphate glucokinase: BLC1_0663.
2. alpha-D-Glucose 6-phosphate => D-Glucose 1-phosphate. D-Glucose 1-phosphate <=> alpha-D-Glucose 6-phosphate (R00959, EC 5.4.2.2). Catalysed by phosphoglucomutase: BLC1_0407.
3. D-Glucose 1-phosphate => UDP-glucose. UTP + D-Glucose 1-phosphate <=> Diphosphate + UDP-glucose (R00289, EC 2.7.7.9). Catalysed by UTP--glucose-1-phosphate uridylyltransferase: BLC1_0773.

UDP-Gal biosynthesis, Gal => UDP-Gal (module M00554, complete in this genome):
1. alpha-D-Galactose => alpha-D-Galactose 1-phosphate. ATP + alpha-D-Galactose <=> ADP + alpha-D-Galactose 1-phosphate (R01092, EC 2.7.1.6). Catalysed by galactokinase: BLC1_1308.
2. alpha-D-Galactose 1-phosphate => UDP-alpha-D-galactose. UDP-glucose + alpha-D-Galactose 1-phosphate <=> D-Glucose 1-phosphate + UDP-alpha-D-galactose (R00955, EC 2.7.7.12). Catalysed by UDPglucose--hexose-1-phosphate uridylyltransferase: BLC1_1309.

UDP-GlcA/GalA biosynthesis, UDP-Glc => UDP-GlcA => UDP-GalA (module M00999, complete in this genome):
1. UDP-glucose => UDP-glucuronate. UDP-glucose + H2O + 2 NAD+ <=> UDP-glucuronate + 2 NADH + 2 H+ (R00286, EC 1.1.1.22). Catalysed by UDPglucose 6-dehydrogenase: BLC1_1345.
2. UDP-glucuronate <=> UDP-D-galacturonate (R01385, EC 5.1.3.6). Catalysed by UDP-glucuronate 4-epimerase: BLC1_1356.

UDP-Galf biosynthesis, UDP-Glc => UDP-Galf (module M01004, complete in this genome):
1. UDP-glucose <=> UDP-alpha-D-galactose (R00291, EC 5.1.3.2). Catalysed by UDP-glucose 4-epimerase: BLC1_0442.
2. UDP-alpha-D-galactose <=> UDP-alpha-D-galactofuranose (R00505, EC 5.4.99.9). Catalysed by UDP-galactopyranose mutase: BLC1_1457.

GDP-Man biosynthesis, Fru-6P => GDP-Man (module M01000, partly present):
1. D-Fructose 6-phosphate <=> D-Mannose 6-phosphate. D-Mannose 6-phosphate <=> D-Fructose 6-phosphate (R00772, EC 5.3.1.8). Catalysed by mannose-6-phosphate isomerase: BLC1_0430.
2. D-Mannose 6-phosphate => D-Mannose 1-phosphate. Reaction R01818. No gene is listed for this step.
3. D-Mannose 1-phosphate => GDP-mannose. GTP + D-Mannose 1-phosphate <=> Diphosphate + GDP-mannose (R00885, EC 2.7.7.13). Catalysed by mannose-1-phosphate guanylyltransferase: BLC1_0280.

Further reactions:
  D-Glucose 1-phosphate => ADP-glucose. ATP + D-Glucose 1-phosphate <=> Diphosphate + ADP-glucose (R00948, EC 2.7.7.27). Catalysed by glucose-1-phosphate adenylyltransferase: BLC1_0872.
  alpha-D-Glucose 6-phosphate <=> D-Fructose 6-phosphate (R13199, EC 5.3.1.9). Catalysed by glucose-6-phosphate isomerase: BLC1_0281.
  UDP-L-arabinose <=> UDP-L-arabinofuranose (R09009, EC 5.4.99.9). Catalysed by UDP-galactopyranose mutase: BLC1_1457.
  D-Fructose => D-Fructose 6-phosphate. ATP + D-Fructose <=> ADP + D-Fructose 6-phosphate (R00760, EC 2.7.1.4). Catalysed by fructokinase: BLC1_1137.

Modules complete in this genome:
  UDP-Glc biosynthesis, Glc => UDP-Glc (M00549)
  UDP-Gal biosynthesis, Gal => UDP-Gal (M00554)
  dTDP-L-Rha biosynthesis, Glc-1P => dTDP-L-Rha (M00793)
  UDP-GlcNAc biosynthesis, prokaryotes, Fru-6P => UDP-GlcNAc (M00909)
  UDP-MurNAc biosynthesis, Fru-6P => UDP-MurNAc (M00995)
  UDP-GlcA/GalA biosynthesis, UDP-Glc => UDP-GlcA => UDP-GalA (M00999)
  UDP-Galf biosynthesis, UDP-Glc => UDP-Galf (M01004)
